One subsystem of Path2Models BMID000000142711, a genome-scale metabolic model of Lactococcus lactis subsp. cremoris A76: 1 reaction and 1 gene.
The model assigns no subsystems; reactions are grouped by the KEGG pathway of their KEGG reaction, so a group may be only a fragment of its pathway. Arrows are two-way because the pipeline did not curate directions.

1. sedoheptulose-7-phosphate:D-glyceraldehyde-3-phosphate glycolaldehydetransferase, EC 2.2.1.-, 2.2.1.1
   sedoheptulose 7-phosphate(2-) + 1-deoxy-1-imino-D-erythrose 4-phosphate <-> 3-amino-3-deoxy-D-fructose 6-phosphate + D-ribose 5-phosphate  (intracellular)
   Genes: llh_4370
   KEGG R06590

Subsystem: Biosynthesis of ansamycins